Cell wall biosynthesis in Acidaminococcus intestini RyC-MR95
Subsystem of panAcidaminococcus_intestini (opencobra/cobratoolbox), a genome-scale metabolic model of Acidaminococcus intestini RyC-MR95. It holds 29 reactions and 18 genes.

1. N-acetylmuramoyl-L-alanine amidase (AMAA), EC 3.5.1.28
   N-Acetyl-D-muramoyl-L-alanine + H2O => N-Acetyl-D-muramoate + L-alanine  (cytosol)
   Genes: 568816.8.peg.1193

2. UDP-N-acetylmuramoyl-L-alanine synthetase (UAMAS), EC 6.3.2.8
   L-alanine + ATP + UDP-N-acetylmuramate => ADP + H+ + phosphate + UDP-N-acetylmuramoyl-L-alanine  (cytosol)
   Genes: 568816.8.peg.1509

3. UDP-N-acetylmuramoyl-L-alanyl-D-glutamate synthetase (UAMAGS), EC 6.3.2.9
   ATP + D-Glutamate + UDP-N-acetylmuramoyl-L-alanine => ADP + H+ + phosphate + UDP-N-acetylmuramoyl-L-alanyl-D-glutamate  (cytosol)
   Genes: 568816.8.peg.1511

4. UDP-N-acetylmuramoyl-L-alanyl-D-glutamyl-meso-2,6-diaminopimelate synthetase (UAAGDS), EC 6.3.2.13
   meso-2,6-Diaminoheptanedioate + ATP + UDP-N-acetylmuramoyl-L-alanyl-D-glutamate => ADP + H+ + phosphate + UDP-N-acetylmuramoyl-L-alanyl-D-gamma-glutamyl-meso-2,6-diaminopimelate  (cytosol)
   Genes: 568816.8.peg.1514

5. UDP-N-acetylmuramoyl-L-alanyl-D-glutamyl-meso-2,6-diaminopimeloyl-D-alanyl-D-alanine synthetase (UGMDDS), EC 6.3.2.10
   D-Alanyl-D-alanine + ATP + UDP-N-acetylmuramoyl-L-alanyl-D-gamma-glutamyl-meso-2,6-diaminopimelate => ADP + H+ + phosphate + UDP-N-acetylmuramoyl-L-alanyl-D-glutamyl-meso-2,6-diaminopimeloyl-D-alanyl-D-alanine  (cytosol)
   Genes: 568816.8.peg.1513

6. phospho-N-acetylmuramoyl-pentapeptide-transferase (meso-2,6-diaminopimelate) (PAPPT3), EC 2.7.8.13
   Undecaprenyl phosphate + UDP-N-acetylmuramoyl-L-alanyl-D-glutamyl-meso-2,6-diaminopimeloyl-D-alanyl-D-alanine => Undecaprenyl-diphospho-N-acetylmuramoyl-L-alanyl-D-glutamyl-meso-2,6-diaminopimeloyl-D-alanyl-D-alanine + UMP  (cytosol)
   Genes: 568816.8.peg.1512

7. UDP-N-acetylglucosamine-N-acetylmuramyl-(pentapeptide)pyrophosphoryl-undecaprenol N-acetylglucosamine transferase (UAGPT3), EC 2.4.1.227
   UDP-N-acetyl-alpha-D-glucosamine(2-) + Undecaprenyl-diphospho-N-acetylmuramoyl-L-alanyl-D-glutamyl-meso-2,6-diaminopimeloyl-D-alanyl-D-alanine => H+ + Undecaprenyl-diphospho-N-acetylmuramoyl-(N-acetylglucosamine)-L-ala-D-glu-meso-2,6-diaminopimeloyl-D-ala-D-ala + UDP  (cytosol)
   Genes: 568816.8.peg.1510

8. Peptidoglycan subunit synthesis (PEPGLY)
   Peptidoglycan polymer (n-1 subunits) + H+ + Undecaprenyl-diphospho-N-acetylmuramoyl-(N-acetylglucosamine)-L-ala-D-glu-meso-2,6-diaminopimeloyl-D-ala-D-ala => Peptidoglycan polymer (n subunits) + CO2 + Undecaprenyl diphosphate  (cytosol)
   Genes: 568816.8.peg.894 or 568816.8.peg.2049

9. undecaprenyl-diphosphatase (UDCPDP)
   H2O + Undecaprenyl diphosphate => H+ + phosphate + Undecaprenyl phosphate  (cytosol)
   Genes: 568816.8.peg.2188

10. UDP-N-acetylglucosamine:undecaprenylphosphate N-acetylglucosamine -1-phosphate transferase (ACGAMT)
   UDP-N-acetyl-alpha-D-glucosamine(2-) + Undecaprenyl phosphate => UMP + Undecaprenyl diphospho N-acetyl-glucosamine  (cytosol)
   Genes: 568816.8.peg.1779

11. phospho-N-acetylmuramoyl-pentapeptide-transferase (gamma-glutamate) (PAPPT2), EC 2.7.8.13
   UDP-N-acetylmuramoyl-L-alanyl-gamma-D-glutamyl-L-lysyl-D-alanyl-D-alanine + Undecaprenyl phosphate => Undecaprenyl-diphospho-N-acetylmuramoyl-L-alanyl-gamma-D-glutamyl-L-lysyl-D-alanyl-D-alanine + UMP  (cytosol)
   Genes: 568816.8.peg.1512

12. UDP-N-acetylglucosamine-N-acetylmuramyl-(pentapeptide)pyrophosphoryl-undecaprenol N-acetylglucosamine transferase (UAGPT2), EC 2.4.1.227
   Undecaprenyl-diphospho-N-acetylmuramoyl-L-alanyl-gamma-D-glutamyl-L-lysyl-D-alanyl-D-alanine + UDP-N-acetyl-alpha-D-glucosamine(2-) => H+ + Undecaprenyl-diphospho-N-acetylmuramoyl-(N-acetylglucosamine)-L-alanyl-gamma-D-glutamyl-L-lysyl-D-alanyl-D-alanine + UDP  (cytosol)
   Genes: 568816.8.peg.1510

13. glucosamine-1-phosphate N-acetyltransferase (G1PACT), EC 2.3.1.157, 2.3.1.4
   Acetyl-CoA + D-Glucosamine 1-phosphate => N-Acetyl-D-glucosamine 1-phosphate + CoA + H+  (cytosol)
   Genes: 568816.8.peg.530

14. Hexadecanoyl(palmitoyl)-glycerol-3-phosphate O-acyltransferase (HDG3PACT)
   Glycerol 3-phosphate + fa6coa,Iso-C16:0 CoA Isohexadecanoyl-CoA <=> 1-hexadecanoyl-sn-glycerol 3-phosphate + CoA  (cytosol)
   Genes: 568816.8.peg.1144 and 568816.8.peg.1606

15. phosphoglucosamine mutase (PGAMT), EC 5.4.2.10
   D-Glucosamine 1-phosphate <=> D-Glucosamine 6-phosphate  (cytosol)
   Genes: 568816.8.peg.881

16. Stearoyl-glycerol-3-phosphate O-acyltransferase (SGAT)
   Glycerol 3-phosphate + Stearoyl-CoA (n-C18:0CoA) => 1-octadecanoyl-sn-glycerol 3-phosphate + CoA  (cytosol)
   Genes: 568816.8.peg.1144 and 568816.8.peg.1606

17. Tetradecanoyl-CoA(myristoyl)-glycerol-3-phosphate O-acyltransferase (TDG3PACT)
   Glycerol 3-phosphate + Tetradecanoyl-CoA (n-C14:0CoA) <=> 1-tetradecanoyl-sn-glycerol 3-phosphate + CoA  (cytosol)
   Genes: 568816.8.peg.1144 and 568816.8.peg.1606

18. DTDP-4-Dehydrorhamnose 3, 5-Epimerase (TDPDRE), EC 5.1.3.13
   dTDP-4-dehydro-6-deoxy-alpha-D-glucose(2-) => dTDP-4-dehydro-6-deoxy-L-mannose(2-)  (cytosol)
   Genes: 568816.8.peg.989

19. myristoyl-lipoteichoic acid synthesis (n=24), linked, N-acetylglucosamine substituted (TECA5S140)
   Myristoyllipoteichoic acid (n=24), linked, unsubstituted + 24 UDP-N-acetyl-alpha-D-glucosamine(2-) <=> 24 H+ + Myristoyllipoteichoic acid (n=24), linked, N-acetyl-D-glucosamine + 24 UDP  (cytosol)
   Genes: 568816.8.peg.1779

20. palmitoyl-lipoteichoic acid synthesis (n=24), linked, N-acetylglucosamine substituted (TECA5S160)
   Palmitoyllipoteichoic acid (n=24), linked, unsubstituted + 24 UDP-N-acetyl-alpha-D-glucosamine(2-) <=> 24 H+ + Palmitoyllipoteichoic acid (n=24), linked, N-acetyl-D-glucosamine + 24 UDP  (cytosol)
   Genes: 568816.8.peg.1779

21. stearoyl-lipoteichoic acid synthesis (n=24), linked, N-acetylglucosamine substituted (TECA5S180)
   Stearoyllipoteichoic acid (n=24), linked, unsubstituted + 24 UDP-N-acetyl-alpha-D-glucosamine(2-) <=> 24 H+ + Stearoyllipoteichoic acid (n=24), linked, N-acetyl-D-glucosamine + 24 UDP  (cytosol)
   Genes: 568816.8.peg.1779

22. anteisopentadecanoyl-lipoteichoic acid synthesis (n=24), linked, N-acetylglucosamine substituted (TECA5SAI15)
   Anteisopentadecanoyllipoteichoic acid (n=24), linked, unsubstituted + 24 UDP-N-acetyl-alpha-D-glucosamine(2-) <=> Anteisopentadecanoyllipoteichoic acid (n=24), linked, N-acetyl-D-glucosamine + 24 H+ + 24 UDP  (cytosol)
   Genes: 568816.8.peg.1779

23. anteisoheptadecanoyl-lipoteichoic acid synthesis (n=24), linked, N-acetylglucosamine substituted (TECA5SAI17)
   Anteisoheptadecanoyllipoteichoic acid (n=24), linked, unsubstituted + 24 UDP-N-acetyl-alpha-D-glucosamine(2-) <=> Anteisoheptadecanoyllipoteichoic acid (n=24), linked, N-acetyl-D-glucosamine + 24 H+ + 24 UDP  (cytosol)
   Genes: 568816.8.peg.1779

24. isotetradecanoyl-lipoteichoic acid synthesis (n=24), linked, N-acetylglucosamine substituted (TECA5SI14)
   Isotetradecanoyllipoteichoic acid (n=24), linked, unsubstituted + 24 UDP-N-acetyl-alpha-D-glucosamine(2-) <=> 24 H+ + Isotetradecanoyllipoteichoic acid (n=24), linked, N-acetyl-D-glucosamine + 24 UDP  (cytosol)
   Genes: 568816.8.peg.1779

25. isopentadecanoyl-lipoteichoic acid synthesis (n=24), linked, N-acetylglucosamine substituted (TECA5SI15)
   Isopentadecanoyllipoteichoic acid (n=24), linked, unsubstituted + 24 UDP-N-acetyl-alpha-D-glucosamine(2-) <=> 24 H+ + Isopentadecanoyllipoteichoic acid (n=24), linked, N-acetyl-D-glucosamine + 24 UDP  (cytosol)
   Genes: 568816.8.peg.1779

26. isohexadecanoyl-lipoteichoic acid synthesis (n=24), linked, N-acetylglucosamine substituted (TECA5SI16)
   Isohexadecanoyllipoteichoic acid (n=24), linked, unsubstituted + 24 UDP-N-acetyl-alpha-D-glucosamine(2-) <=> 24 H+ + Isohexadecanoyllipoteichoic acid (n=24), linked, N-acetyl-D-glucosamine + 24 UDP  (cytosol)
   Genes: 568816.8.peg.1779

27. isoheptadecanoyl-lipoteichoic acid synthesis (n=24), linked, N-acetylglucosamine substituted (TECA5SI17)
   Isoheptadecanoyllipoteichoic acid (n=24), linked, unsubstituted + 24 UDP-N-acetyl-alpha-D-glucosamine(2-) <=> 24 H+ + Isoheptadecanoyllipoteichoic acid (n=24), linked, N-acetyl-D-glucosamine + 24 UDP  (cytosol)
   Genes: 568816.8.peg.1779

28. UDP-N-acetylenolpyruvoylglucosamine reductase (UAPGR), EC 1.3.1.98
   H+ + NADPH + UDP-N-acetyl-3-O-(1-carboxyvinyl)-D-glucosamine => NADP+ + UDP-N-acetylmuramate  (cytosol)
   Genes: 568816.8.peg.1461 or 568816.8.peg.1269

29. Undecaprenyl diphosphate synthase (UDCPDPS), EC 2.5.1, 2.5.1.31, 2.5.1.
   Farnesyl diphosphate + 8 Isopentenyl diphosphate => 8 Diphosphate + Undecaprenyl diphosphate  (cytosol)